A KEGG organism pathway
Organism: Mycobacterium avium subsp. paratuberculosis K-10 (Prokaryotes > Bacteria > Actinomycetota > Mycobacterium)
Projected from a reference pathway through KEGG orthologs, so not all of it need apply to this organism.

Reactions:
- L-Tyrosine => L-Tyrosyl-tRNA(Tyr). ATP + L-Tyrosine + tRNA(Tyr) <=> AMP + Diphosphate + L-Tyrosyl-tRNA(Tyr) (R02918, EC 6.1.1.1). Catalysed by tyrosyl-tRNA synthetase: tyrS (MAP_1396).
- L-Alanine => L-Alanyl-tRNA. ATP + L-Alanine + tRNA(Ala) <=> AMP + Diphosphate + L-Alanyl-tRNA (R03038, EC 6.1.1.7). Catalysed by alanyl-tRNA synthetase: alaS (MAP_1077).
- L-Arginine => L-Arginyl-tRNA(Arg). ATP + L-Arginine + tRNA(Arg) <=> AMP + Diphosphate + L-Arginyl-tRNA(Arg) (R03646, EC 6.1.1.19). Catalysed by arginyl-tRNA synthetase: argS (MAP_2470c).
- L-Asparaginyl-tRNA(Asn) => L-Aspartyl-tRNA(Asn). L-Asparaginyl-tRNA(Asn) + L-Glutamate + Orthophosphate + ADP <=> L-Aspartyl-tRNA(Asn) + L-Glutamine + ATP + H2O (R04212, EC 6.3.5.6). Catalysed by aspartyl-tRNA(Asn)/glutamyl-tRNA(Gln) amidotransferase subunit A: gatA (MAP_3045c); aspartyl-tRNA(Asn)/glutamyl-tRNA(Gln) amidotransferase subunit B: gatB (MAP_3042c); aspartyl-tRNA(Asn)/glutamyl-tRNA(Gln) amidotransferase subunit C: gatC (MAP_3046c).
- L-Cysteine => L-Cysteinyl-tRNA(Cys). ATP + L-Cysteine + tRNA(Cys) <=> AMP + Diphosphate + L-Cysteinyl-tRNA(Cys) (R03650, EC 6.1.1.16). Catalysed by cysteinyl-tRNA synthetase: cysS (MAP_0478).
- Glutaminyl-tRNA => L-Glutamyl-tRNA(Gln). Glutaminyl-tRNA + L-Glutamate + Orthophosphate + ADP <=> L-Glutamyl-tRNA(Gln) + L-Glutamine + ATP + H2O (R03905, EC 6.3.5.7). Catalysed by aspartyl-tRNA(Asn)/glutamyl-tRNA(Gln) amidotransferase subunit A: gatA; aspartyl-tRNA(Asn)/glutamyl-tRNA(Gln) amidotransferase subunit B: gatB; aspartyl-tRNA(Asn)/glutamyl-tRNA(Gln) amidotransferase subunit C: gatC.
- Glycine => Glycyl-tRNA(Gly). ATP + Glycine + tRNA(Gly) <=> AMP + Diphosphate + Glycyl-tRNA(Gly) (R03654, EC 6.1.1.14). Catalysed by glycyl-tRNA synthetase: glyS (MAP_2137c).
- L-Histidine => L-Histidyl-tRNA(His). ATP + L-Histidine + tRNA(His) <=> AMP + Diphosphate + L-Histidyl-tRNA(His) (R03655, EC 6.1.1.21). Catalysed by histidyl-tRNA synthetase: hisS (MAP_1052).
- L-Isoleucine => L-Isoleucyl-tRNA(Ile). ATP + L-Isoleucine + tRNA(Ile) <=> AMP + Diphosphate + L-Isoleucyl-tRNA(Ile) (R03656, EC 6.1.1.5). Catalysed by isoleucyl-tRNA synthetase: ileS (MAP_1246).
- L-Leucine => L-Leucyl-tRNA. ATP + L-Leucine + tRNA(Leu) <=> AMP + Diphosphate + L-Leucyl-tRNA (R03657, EC 6.1.1.4). Catalysed by leucyl-tRNA synthetase: leuS (MAP_0048).
- L-Lysine => L-Lysyl-tRNA. ATP + L-Lysine + tRNA(Lys) <=> AMP + Diphosphate + L-Lysyl-tRNA (R03658, EC 6.1.1.6). Catalysed by lysyl-tRNA synthetase, class II: lysS (MAP_0459), lysX (MAP_1351c).
- L-Methionine => L-Methionyl-tRNA. ATP + L-Methionine + tRNA(Met) <=> AMP + Diphosphate + L-Methionyl-tRNA (R03659, EC 6.1.1.10). Catalysed by methionyl-tRNA synthetase: metS (MAP_0972c).
- L-Methionyl-tRNA + 10-Formyltetrahydrofolate <=> Tetrahydrofolate + N-Formylmethionyl-tRNA (R03940, EC 2.1.2.9). Catalysed by methionyl-tRNA formyltransferase: fmt (MAP_1133).
- L-Phenylalanine => L-Phenylalanyl-tRNA(Phe). ATP + L-Phenylalanine + tRNA(Phe) <=> AMP + Diphosphate + L-Phenylalanyl-tRNA(Phe) (R03660, EC 6.1.1.20). Catalysed by phenylalanyl-tRNA synthetase alpha chain: pheS (MAP_1359); phenylalanyl-tRNA synthetase beta chain: pheT (MAP_1360).
- L-Proline => L-Prolyl-tRNA(Pro). ATP + L-Proline + tRNA(Pro) <=> AMP + Diphosphate + L-Prolyl-tRNA(Pro) (R03661, EC 6.1.1.15). Catalysed by prolyl-tRNA synthetase: proS (MAP_2913c).
- L-Serine => L-Seryl-tRNA(Ser). ATP + L-Serine + tRNA(Ser) <=> AMP + Diphosphate + L-Seryl-tRNA(Ser) (R03662, EC 6.1.1.11). Catalysed by seryl-tRNA synthetase: serS (MAP_0197).
- L-Threonine => L-Threonyl-tRNA(Thr). ATP + L-Threonine + tRNA(Thr) <=> AMP + Diphosphate + L-Threonyl-tRNA(Thr) (R03663, EC 6.1.1.3). Catalysed by threonyl-tRNA synthetase: thrS (MAP_2716c).
- L-Tryptophan => L-Tryptophanyl-tRNA(Trp). ATP + L-Tryptophan + tRNA(Trp) <=> AMP + Diphosphate + L-Tryptophanyl-tRNA(Trp) (R03664, EC 6.1.1.2). Catalysed by tryptophanyl-tRNA synthetase: trpS (MAP_3453c).
- L-Valine => L-Valyl-tRNA(Val). ATP + L-Valine + tRNA(Val) <=> AMP + Diphosphate + L-Valyl-tRNA(Val) (R03665, EC 6.1.1.9). Catalysed by valyl-tRNA synthetase: valS (MAP_2271c).
- L-Aspartate => L-Aspartyl-tRNA(Asp). tRNA(Asp) + L-Aspartate + ATP <=> L-Aspartyl-tRNA(Asp) + Diphosphate + AMP (R05577, EC 6.1.1.12). Catalysed by aspartyl-tRNA synthetase: aspS (MAP_1063).
- L-Glutamate => L-Glutamyl-tRNA(Glu). tRNA(Glu) + L-Glutamate + ATP <=> L-Glutamyl-tRNA(Glu) + Diphosphate + AMP (R05578, EC 6.1.1.17). Catalysed by glutamyl-tRNA synthetase: gltS (MAP_3029c).
- L-Serine => L-Seryl-tRNA(Sec). ATP + L-Serine + tRNA(Sec) <=> AMP + Diphosphate + L-Seryl-tRNA(Sec) (R08218, EC 6.1.1.11). Catalysed by seryl-tRNA synthetase: serS.
- L-Seryl-tRNA(Sec) => L-Selenocysteinyl-tRNA(Sec). L-Seryl-tRNA(Sec) + Selenophosphoric acid <=> L-Selenocysteinyl-tRNA(Sec) + Orthophosphate (R08219, EC 2.9.1.1). Catalysed by L-seryl-tRNA(Ser) seleniumtransferase: MAP_0365c.

Name of this pathway: Aminoacyl-tRNA biosynthesis - Mycobacterium avium subsp. paratuberculosis K-10
KEGG pathway mpa00970
Class: Genetic Information Processing > Translation
